Pathway: Sulfur metabolism - Listeria monocytogenes 10403S (serotype 1/2a)
KEGG pathway lmt00920
Organism: Listeria monocytogenes 10403S (serotype 1/2a) (Prokaryotes > Bacteria > Bacilli > Listeria)
Genes are placed on KEGG's reference pathway by orthology. The organism may not use every step.
Class: Metabolism > Energy metabolism

## Cysteine biosynthesis, serine => cysteine (module M00021, complete in this genome)
1. L-Serine => O-Acetyl-L-serine. L-Serine + Acetyl-CoA <=> O-Acetyl-L-serine + CoA (R00586, EC 2.3.1.30). Catalysed by serine O-acetyltransferase: LMRG_02938.
2. O-Acetyl-L-serine + Hydrogen sulfide => L-Cysteine. O-Acetyl-L-serine + Hydrogen sulfide <=> L-Cysteine + Acetate (R00897, EC 2.5.1.47). Catalysed by cysteine synthase: LMRG_02645.

## Further reactions
3'-Phosphoadenylyl sulfate => Adenylyl sulfate. 3'-Phosphoadenylyl sulfate + H2O <=> Adenylyl sulfate + Orthophosphate (R00508, EC 3.1.3.7). Catalysed by bifunctional oligoribonuclease and PAP phosphatase NrnA: LMRG_01392.
O-Succinyl-L-homoserine + Hydrogen sulfide => Succinate + L-Homocysteine. O-Succinyl-L-homoserine + Hydrogen sulfide <=> L-Homocysteine + Succinate (R01288, EC 2.5.1.48). Catalysed by cystathionine gamma-synthase: LMRG_01287.
L-Homoserine => O-Succinyl-L-homoserine. Succinyl-CoA + L-Homoserine <=> CoA + O-Succinyl-L-homoserine (R01777, EC 2.3.1.46). Catalysed by homoserine O-acetyltransferase/O-succinyltransferase: LMRG_00276.
Alkanesulfonate => Sulfite. Alkanesulfonate + Reduced FMN + Oxygen <=> Aldehyde + FMN + Sulfite + H2O (R07210, EC 1.14.14.5). Catalysed by FMN reductase: LMRG_01492.
Methanesulfonic acid => Sulfite. Methanesulfonic acid + Reduced FMN + Oxygen <=> FMN + Sulfite + H2O + Formaldehyde (R10206, EC 1.14.14.34, 1.14.14.5). Catalysed by FMN reductase: LMRG_01492.

## Modules complete in this genome
Cysteine biosynthesis, serine => cysteine (M00021)
